A KEGG organism pathway
Organism: Micrococcus sp. KBS0714 (Prokaryotes > Bacteria > Actinomycetota > Micrococcus)
Derived from the reference map by orthology, which does not show that the pathway is active here.

Reaction sequence 1
Step 1: D-Fructose 6-phosphate => D-Glucosamine 6-phosphate. L-Glutamine + D-Fructose 6-phosphate <=> L-Glutamate + D-Glucosamine 6-phosphate (R00768, EC 2.6.1.16). Catalysed by glutamine---fructose-6-phosphate transaminase (isomerizing): glmS (B1A86_00008380).
Step 2: D-Glucosamine 6-phosphate => alpha-D-Glucosamine 1-phosphate. alpha-D-Glucosamine 1-phosphate <=> D-Glucosamine 6-phosphate (R02060, EC 5.4.2.10). Catalysed by phosphoglucosamine mutase: B1A86_00008410.
Step 3: alpha-D-Glucosamine 1-phosphate => N-Acetyl-alpha-D-glucosamine 1-phosphate. Acetyl-CoA + alpha-D-Glucosamine 1-phosphate <=> CoA + N-Acetyl-alpha-D-glucosamine 1-phosphate (R05332, EC 2.3.1.157). Catalysed by bifunctional UDP-N-acetylglucosamine pyrophosphorylase / glucosamine-1-phosphate N-acetyltransferase: glmU (B1A86_00002475).
Step 4: N-Acetyl-alpha-D-glucosamine 1-phosphate => UDP-N-acetyl-alpha-D-glucosamine. UTP + N-Acetyl-alpha-D-glucosamine 1-phosphate <=> Diphosphate + UDP-N-acetyl-alpha-D-glucosamine (R00416, EC 2.7.7.23). Catalysed by bifunctional UDP-N-acetylglucosamine pyrophosphorylase / glucosamine-1-phosphate N-acetyltransferase: glmU.
Step 5: UDP-N-acetyl-alpha-D-glucosamine => UDP-N-acetyl-3-(1-carboxyvinyl)-D-glucosamine. Phosphoenolpyruvate + UDP-N-acetyl-alpha-D-glucosamine <=> UDP-N-acetyl-3-(1-carboxyvinyl)-D-glucosamine + Orthophosphate (R00660, EC 2.5.1.7). Catalysed by UDP-N-acetylglucosamine 1-carboxyvinyltransferase: murA (B1A86_00004310).
Step 6: UDP-N-acetyl-3-(1-carboxyvinyl)-D-glucosamine => UDP-N-acetylmuramate. UDP-N-acetylmuramate + NAD+ <=> UDP-N-acetyl-3-(1-carboxyvinyl)-D-glucosamine + NADH + H+ (R03191, EC 1.3.1.98). Catalysed by UDP-N-acetylmuramate dehydrogenase: B1A86_00008735. Alternatively: UDP-N-acetylmuramate + NADP+ <=> UDP-N-acetyl-3-(1-carboxyvinyl)-D-glucosamine + NADPH + H+ (R03192, EC 1.3.1.98). Catalysed by UDP-N-acetylmuramate dehydrogenase: B1A86_00008735.

Reaction sequence 2
Step 1: D-Glucose 1-phosphate => dTDP-glucose. dTTP + D-Glucose 1-phosphate <=> Diphosphate + dTDP-glucose (R02328, EC 2.7.7.24). Catalysed by glucose-1-phosphate thymidylyltransferase: rfbA (B1A86_00002570).
Step 2: dTDP-glucose => dTDP-4-oxo-6-deoxy-D-glucose. dTDP-glucose <=> dTDP-4-oxo-6-deoxy-D-glucose + H2O (R06513, EC 4.2.1.46). Catalysed by dTDP-glucose 4,6-dehydratase: rfbB (B1A86_00002595).
Step 3: dTDP-4-oxo-6-deoxy-D-glucose <=> dTDP-4-dehydro-beta-L-rhamnose (R06514, EC 5.1.3.13). Catalysed by dTDP-4-dehydrorhamnose 3,5-epimerase/reductase: B1A86_00002600.
Step 4: dTDP-4-dehydro-beta-L-rhamnose => dTDP-L-rhamnose. dTDP-L-rhamnose + NADP+ <=> dTDP-4-dehydro-beta-L-rhamnose + NADPH + H+ (R02777, EC 1.1.1.133). Catalysed by dTDP-4-dehydrorhamnose 3,5-epimerase/reductase: B1A86_00002600.

Reaction sequence 3
Step 1: alpha-D-Glucose => alpha-D-Glucose 6-phosphate. Polyphosphate + alpha-D-Glucose <=> Polyphosphate + alpha-D-Glucose 6-phosphate (R02189, EC 2.7.1.63). Catalysed by polyphosphate glucokinase: B1A86_00006695.
Step 2: alpha-D-Glucose 6-phosphate => D-Glucose 1-phosphate. D-Glucose 1-phosphate <=> alpha-D-Glucose 6-phosphate (R00959, EC 5.4.2.2). Catalysed by phosphoglucomutase: B1A86_00000270.
Step 3: D-Glucose 1-phosphate => UDP-glucose. UTP + D-Glucose 1-phosphate <=> Diphosphate + UDP-glucose (R00289, EC 2.7.7.9). Catalysed by UTP--glucose-1-phosphate uridylyltransferase: galU (B1A86_00004365).

Reaction sequence 4
Step 1: D-Fructose 6-phosphate <=> D-Mannose 6-phosphate. D-Mannose 6-phosphate <=> D-Fructose 6-phosphate (R00772, EC 5.3.1.8). Catalysed by mannose-6-phosphate isomerase: manA (B1A86_00002360).
Step 2: D-Mannose 6-phosphate <=> D-Mannose 1-phosphate (R01818, EC 5.4.2.8). Catalysed by phosphomannomutase: B1A86_00001480, B1A86_00002680.
Step 3: D-Mannose 1-phosphate => GDP-mannose. GTP + D-Mannose 1-phosphate <=> Diphosphate + GDP-mannose (R00885, EC 2.7.7.13). Catalysed by mannose-1-phosphate guanylyltransferase: B1A86_00002175.

Reaction sequence 5
Step 1: UDP-N-acetyl-alpha-D-glucosamine <=> UDP-N-acetyl-D-mannosamine (R00420, EC 5.1.3.14). Catalysed by UDP-N-acetylglucosamine 2-epimerase (non-hydrolysing): B1A86_00004470.
Step 2: UDP-N-acetyl-D-mannosamine => UDP-N-acetyl-D-mannosaminouronate. UDP-N-acetyl-D-mannosamine + 2 NAD+ + H2O <=> UDP-N-acetyl-D-mannosaminouronate + 2 NADH + 2 H+ (R03317, EC 1.1.1.336). Catalysed by UDP-N-acetyl-D-mannosaminuronic acid dehydrogenase: wecC (B1A86_00004410).

Further reactions
* UDP-2-acetamido-3-amino-2,3-dideoxy-alpha-D-glucuronate => UDP-2,3-diacetamido-2,3-dideoxy-alpha-D-glucuronate. Acetyl-CoA + UDP-2-acetamido-3-amino-2,3-dideoxy-alpha-D-glucuronate <=> CoA + UDP-2,3-diacetamido-2,3-dideoxy-alpha-D-glucuronate (R10100, EC 2.3.1.201). Catalysed by UDP-2-acetamido-3-amino-2,3-dideoxy-glucuronate N-acetyltransferase: B1A86_00004425.
* UDP-glucose => UDP-glucuronate. UDP-glucose + H2O + 2 NAD+ <=> UDP-glucuronate + 2 NADH + 2 H+ (R00286, EC 1.1.1.22). Catalysed by UDPglucose 6-dehydrogenase: B1A86_00004290.
* N,N'-Diacetyllegionaminate => CMP-N,N'-diacetyllegionaminate. CTP + N,N'-Diacetyllegionaminate <=> CMP-N,N'-diacetyllegionaminate + Diphosphate (R10182, EC 2.7.7.82). Catalysed by CMP-N,N'-diacetyllegionaminic acid synthase: B1A86_00002525.
* UDP-glucose <=> UDP-alpha-D-galactose (R00291, EC 5.1.3.2). Catalysed by UDP-glucose 4-epimerase: B1A86_00008310, galE (B1A86_00008385).
* D-Glucose 1-phosphate => ADP-glucose. ATP + D-Glucose 1-phosphate <=> Diphosphate + ADP-glucose (R00948, EC 2.7.7.27). Catalysed by glucose-1-phosphate adenylyltransferase: B1A86_00001400, glgC (B1A86_00005770).
* alpha-D-Glucose 6-phosphate <=> D-Fructose 6-phosphate (R13199, EC 5.3.1.9). Catalysed by glucose-6-phosphate isomerase: B1A86_00005635.
* D-Fructose => D-Fructose 6-phosphate. ATP + D-Fructose <=> ADP + D-Fructose 6-phosphate (R00760, EC 2.7.1.4). Catalysed by fructokinase: B1A86_00000210.

The pathway described above: Biosynthesis of nucleotide sugars - Micrococcus sp. KBS0714
KEGG pathway mick01250
Class: Pathway map

Modules complete in this genome
* UDP-Glc biosynthesis, Glc => UDP-Glc (M00549)
* dTDP-L-Rha biosynthesis, Glc-1P => dTDP-L-Rha (M00793)
* UDP-GlcNAc biosynthesis, prokaryotes, Fru-6P => UDP-GlcNAc (M00909)
* UDP-MurNAc biosynthesis, Fru-6P => UDP-MurNAc (M00995)
* UDP-ManNAcA biosynthesis, UDP-GlcNAc => UDP-ManNAcA (M01014)
* GDP-Man biosynthesis, Fru-6P => GDP-Man (M01000)
